One subsystem of 485.9947 (emmamglass/Bacterial_Pathogens_GENRE_Database), a genome-scale metabolic model of Neisseria gonorrhoeae: 7 reactions and 4 genes.
The model file names no subsystems; reactions are grouped by the subsystem or pathway that their identifiers have in BiGG, VMH, KEGG or MetaCyc, so a group may be only a fragment of its pathway.
Gene identifiers with a prefix, such as azo:azo1883, appear to be sequence matches in KEGG and can belong to other species.

reaction | equation | compartment | EC | gene rule | PMID
Prephytoene-Diphosphate Synthase | 2 Geranylgeranyl diphosphate -> PPi + H+ + Prephytoene diphosphate | cytosol | 2.5.1.32, 2.5.1.99 | azo:azo1883 or ngo:NGO0830 | -
Prephytoene-Diphosphate Synthase | Prephytoene diphosphate <-> 15-cis-Phytoene + PPi + H+ | cytosol | 2.5.1.32 | azo:azo1883 or ngo:NGO0830 | -
15-cis-phytoene:plastoquinone oxidoreductase | 15-cis-Phytoene + Plastoquinone <-> (15Z,9'Z)-di-cis-phytofluene + Plastoquinol | cytosol | 1.3.5.5 | sva:SVA_2656 | -
15,9'-dicis-phytofluene:plastoquinone oxidoreductase | Plastoquinone + (15Z,9'Z)-di-cis-phytofluene <-> Plastoquinol + (6E,10Z,12E,14E,16Z,18E,20E,22Z,26E)-2,6,10,14,19,23,27,31-octamethyldotriaconta-2,6,10,12,14,16,18,20,22,26,30-undecaene | cytosol | 1.3.5.5 | sva:SVA_2656 | -
PSase | Prephytoene diphosphate <-> Phytoene + PPi + H+ | cytosol | 2.5.1.32 | azo:azo1883 or ngo:NGO0830 | -
15-Cis-Phytoene:Plastoquinone Oxidoreductase | Phytoene + A <-> Phytofluene + AH2 | cytosol | 1.3.5.5 | sva:SVA_2656 | -
4,4'-diaponeurosporenoate glucosyltransferase | 4,4'-Diaponeurosporenic acid -> Glycosyl-4,4'-diaponeurosporenoate | cytosol | 2.4.1.- | tsh:Tsac_1197 | -

Genes: azo:azo1883, ngo:NGO0830, tsh:Tsac_1197, sva:SVA_2656

Subsystem: Carotenoid biosynthesis